EMBL GEMs Corynebacterium efficiens YS 314: genome-scale metabolic model of Corynebacterium efficiens YS 314
Built automatically with CarveMe from the RefSeq genome (Machado et al. 2018, PMID 30192979).

The model has 1254 reactions, 924 metabolites and 658 genes. Metabolites by compartment: cytosol 681, periplasm 126, extracellular space 117.
The model file names no subsystems; reactions are grouped by the subsystem or pathway that their identifiers have in BiGG, VMH, KEGG or MetaCyc, so a group may be only a fragment of its pathway.

Subsystems (reactions, genes):
- Exchange and demand reactions: 118, 0
- Cofactor and Prosthetic Group Biosynthesis: 112, 97
- Transport, Inner Membrane: 100, 45
- Transport: 74, 57
- Nucleotide Salvage Pathway: 74, 37
- Alternate Carbon Metabolism: 68, 57
- Glycerophospholipid metabolism: 62, 10
- Cell Envelope Biosynthesis: 49, 24
- Membrane Lipid Metabolism: 42, 11
- Inorganic Ion Transport and Metabolism: 36, 14
- Transport, Outer Membrane Porin: 31, 0
- Transport, extracellular: 29, 20
- Arginine and proline metabolism: 28, 23
- Purine and Pyrimidine Biosynthesis: 24, 25
- Glycolysis / Gluconeogenesis: 22, 27
- Tyrosine, Tryptophan, and Phenylalanine Metabolism: 19, 21
- Valine, leucine, and isoleucine metabolism: 15, 11
- Oxidative Phosphorylation: 14, 25
- Aromatic Compounds Degradation, B Ketoadipate pathway: 13, 16
- Methionine Metabolism: 13, 13
- Citric Acid Cycle: 12, 12
- Folate Metabolism: 12, 10
- Threonine and Lysine Metabolism: 12, 13
- Reactions with no subsystem: 12, 10
- Transport, Outer Membrane: 11, 1
- Cysteine Metabolism: 11, 12
- Histidine metabolism: 10, 12
- Pyruvate metabolism: 9, 11
- Membrane Metabolism: 9, 0
- Pentose phosphate pathway: 9, 8
- Carbohydrates and related molecules: 8, 5
- Anaplerotic Reactions: 8, 8
- 4 hydroxyphenylacetate catabolism: 7, 3
- Murein Recycling: 7, 2
- Alanine and Aspartate Metabolism: 7, 9
- Redox Metabolism: 7, 11
- Glycine and Serine Metabolism: 7, 8
- Lysine metabolism: 6, 4
- Murein Biosynthesis: 6, 3
- Lipids: 5, 1
- Methylglyoxal Metabolism: 5, 6
- Vitamins and Cofactor Biosynthesis: 5, 3
- Polyprenyl Metabolism: 4, 1
- Fatty Acid Metabolism: 4, 0
- Glutamate metabolism: 4, 5
- Glyoxylate Metabolism: 4, 3
- NAD Metabolism: 4, 1
- Fatty Acid Degradation: 3, 2
- TCA cycle: 3, 4
- Sulfur metabolism: 3, 3
- Aromatic Compound degradation: 3, 2
- Purine metabolism: 3, 1
- Valine, leucine and isoleucine degradation: 3, 4
- Fatty acid activation: 3, 2
- Central Metabolism: 3, 8
- Galactose metabolism: 3, 2
- Glyoxylate and dicarboxylate metabolism: 3, 4
- Nitrogen metabolism: 3, 2
- Amino Acid Metabolism: 3, 3
- Nucleotide Metabolism: 2, 2
- Glycerolipid metabolism: 2, 4
- Glycine, serine and threonine metabolism: 2, 2
- Alternate Carbon and Nitrogen source, Amines and Polyamines Metabolism: 2, 2
- Transport, ABC system: 2, 5
- Secondary transporters: 2, 2
- Folate biosynthesis: 2, 1
- Riboflavin metabolism: 2, 2
- Phosphate and sulfur: 2, 0
- Fructose and mannose metabolism: 2, 1
- Sugar Metabolism: 2, 2
- Biomass and maintenance functions: 2, 3
- Gluconeogenesis: 2, 1
- Respiration: 2, 1
- Cofactor Metabolism: 2, 2
- Benzoate degradation: 1, 2
- Urea cycle and metabolism of amino groups: 1, 1
- Aminosugars metabolism: 1, 1
- Pyruvate Met: 1, 1
- Nucleotides and nucleic acids: 1, 0
- Purine synthesis: 1, 0
- Coenzymes and prosthetic groups: 1, 1
- IMP Biosynthesis: 1, 3
- Ubiquinone Biosynthesis: 1, 1
- Starch metabolism: 1, 1
- Other Amino Acid Metabolism: 1, 0
- Pyrimidine metabolism: 1, 1
- UTP/CTP de novo Synthesis: 1, 1
- Fatty acid synthesis: 1, 0
- Methane metabolism: 1, 2
- Membrane bioenergetics: 1, 1
- Glycogen Metabolism: 1, 1
- Glutathione metabolism: 1, 1
- Butanoate metabolism: 1, 1
- Tyrosine metabolism: 1, 2
- Glycine, serine, alanine, and threonine metabolism: 1, 1
- ICIT transport: 1, 1
- Channel-type facilitator: 1, 3
- Respiratory chain: 1, 0
- Inositol phosphate metabolism: 1, 1
- 1 2 Propanediol Catabolism: 1, 0
- Energy Metabolism: 1, 2
- Nicotinate and nicotinamide metabolism: 1, 1
- Other: 1, 0
- Photorespiration/Glyoxylate Degredation: 1, 0
- CoA Biosynthesis: 1, 1
- Amino acids and related molecules: 1, 0
- Nucleotides: 1, 2
- Oxidoreduction of electron transfer metabolites: 1, 1
- SUCC transport: 1, 1
- Lipopolysaccharide biosynthesis: 1, 1
- Cofactor and Prosthetic Group Metabolism: 1, 4
- Thiamine metabolism: 1, 0
- Tryptophan metabolism: 1, 1
- UREA CYCLE: 1, 7

Biomass reaction Biomass reaction: 0.000215957 10-Formyltetrahydrofolate + 0.497466 L-Alanine + 0.000215957 S-Adenosyl-L-methionine + 0.286451 L-Arginine + 0.233442 L-Asparagine + 0.233442 L-Aspartate + 52.4155 ATP + 0.00504062 Calcium + 0.00504062 Chloride + 0.000557809 Coenzyme A + 9.68419e-05 Co2+ + 0.129292 CTP + 0.000686609 Cu2+ + 0.0886878 L-Cysteine + 0.0253397 DATP + 0.0261638 DCTP + 0.0261638 DGTP + 0.0253397 DTTP + 0.000215957 Flavin adenine dinucleotide oxidized + 0.00650293 Fe2+ + 0.00756142 Fe3+ + 0.254849 L-Glutamine + 0.254849 L-Glutamate + 0.59329 Glycine + 0.208303 GTP + 47.0666 H2O + 0.0917461 L-Histidine + 0.281354 L-Isoleucine + 0.189029 Potassium + 0.436303 L-Leucine + 0.332324 L-Lysine + 0.148832 L-Methionine + 0.00840103 Magnesium + 0.000215957 5,10-Methylenetetrahydrofolate + 0.000669178 Mn2+ + 9.68419e-05 Menaquinol 8 + 0.00177318 Nicotinamide adenine dinucleotide + 0.000432883 Nicotinamide adenine dinucleotide phosphate + 0.179414 L-Phenylalanine + 0.214074 L-Proline + 0.000215957 Pyridoxal 5'-phosphate + 0.000215957 Riboflavin + 0.208977 L-Serine + 0.004201 Sulfate + 0.000215957 5,6,7,8-Tetrahydrofolate + 0.000215957 Thiamine diphosphate + 0.245675 L-Threonine + 0.0550478 L-Tryptophan + 0.133541 L-Tyrosine + 0.0968419 Undecaprenyl-diphospho-N-acetylmuramoyl-(N-acetylglucosamine)-L-ala-D-glu-meso-2,6-diaminopimeloyl-D-ala-D-ala + 0.139553 UTP + 0.409798 L-Valine + 0.000330231 Zinc => 52.2462 ADP + 52.2462 H+ + 52.242 Phosphate + 0.749462 Diphosphate